One subsystem of SRR9205933.asm1 (Gibbons-Lab/2021_microbiome_course_data), a genome-scale metabolic model of an organism or community that the file does not name: 5 reactions and 5 genes.
The model file names no subsystems; reactions are grouped by the subsystem or pathway that their identifiers have in BiGG, VMH, KEGG or MetaCyc, so a group may be only a fragment of its pathway.

- Formaldehyde + H2O + NAD+ → Formate + 2 H+ + NADH in the cytosol. Aldehyde dehydrogenase  formaldehyde  NAD (EC 1.2.1.46), encoded by k141_10_8.
- 2 H+ [cytosol] + Menaquinol 8 [cytosol] + 0.5 O2 [cytosol] → H2O [cytosol] + 2 H+ [extracellular space] + Menaquinone 8 [cytosol]. CYTBD2, encoded by k141_19_53.
- Ethanolamine + Reduced FMN + O2 → Acetaldehyde + FMN C17H19N4O9P + Nitrite + 6 H+ in the cytosol. Nitronate Monooxygenase, encoded by k141_26_45.
- Carboxymycobactin T (R=8 carbon, final carbon is carboxyl group) [cytosol] + Iron (Fe3+) [extracellular space] → Iron(III) chelated carboxymycobactin T (R=8 carbon, final carbon is carboxyl group) [cytosol]. CMCBTFL, encoded by k141_33_124 and k141_33_125.
- Iron(III) chelated carboxymycobactin T (R=8 carbon, final carbon is carboxyl group) → Carboxymycobactin T (R=8 carbon, final carbon is carboxyl group) + Iron (Fe3+) + H+ in the cytosol. CMCBTFU, encoded by k141_33_124 and k141_33_125.

Subsystem: Redox Metabolism